ABC transporters - Halomicrobium mukohataei JP60
KEGG pathway halz02010
Organism: Halomicrobium mukohataei JP60 (Prokaryotes > Archaea > Methanobacteriota > Halomicrobium)
The steps and any description are KEGG's general ones. This genome's genes are matched to them by orthology.
Class: Environmental Information Processing > Membrane transport

## Interactions and regulation (reference wiring, genes placed by orthology)
* Key: -> activation, -| inhibition, => induced expression, =| repressed expression, --- binding, -+- dissociation, ..> indirect effect, -/- lost interaction, ... state change.
* Orthophosphate is linked to the complex of pstB/E5139_05055 [pstB] + pstA + pstC + E5139_05070 [pstS]/E5139_12085 [pstS] (relation type not given)
* Molybdate/Tungstate is linked to the complex of E5139_10175 [wtpC] + E5139_10180 [wtpB] + E5139_10185 [wtpA] (relation type not given)
* Thiamine is linked to the complex of E5139_12790 [thiQ] + E5139_12785 [thiP] + E5139_12780 [thiB] (relation type not given)
* Fe3+ is linked to the complex of E5139_14520 [afuC] + E5139_14525 [afuB] + E5139_14530 [afuA] (relation type not given)
* Maltose/Maltodextrin is linked to ugpC group (ugpC, E5139_04330 [msmX], E5139_14480 [msmX], E5139_16010 [msmX]) (relation type not given)
* Galactose oligosaccharide/Cyclomaltodextrin/Maltodextrin is linked to the complex of ugpC group + E5139_04315 [ganQ] + E5139_04320 [ganP] + E5139_04325 [cycB] (relation type not given)
* L-Valine/L-Leucine/L-Isoleucine is linked to the complex of E5139_15785 [livF] + E5139_15780 [livG] + E5139_15795 [livM] + E5139_15790 [livH] + E5139_15775 [livK] (relation type not given)
* Melibiose/Raffinose/Isomaltotriose is linked to ugpC group (relation type not given)
* Lactose/L-Arabinose is linked to the complex of E5139_16005 [lacG] + E5139_16000 [lacF] + E5139_15995 [lacE] (relation type not given)
* Mannitol/D-Sorbitol is linked to ugpC group (relation type not given)
* Sucrose/Maltose/alpha,alpha-Trehalose is linked to ugpC group (relation type not given)
* alpha,alpha-Trehalose/Maltose is linked to the complex of E5139_14475 [thuG] + E5139_14470 [thuF] + E5139_14465 [thuE] (relation type not given)
* Cellobiose is linked to ugpC group (relation type not given)
* alpha-1,5-L-Arabinobiose/alpha-1,5-L-Arabinotriose/alpha-1,5-L-Arabinotetraose is linked to ugpC group (relation type not given)
* Chitobiose is linked to ugpC group (relation type not given)
* D-Glucose/D-Mannose is linked to the complex of ugpC group + E5139_12225 [gtsC] + E5139_12230 [gtsB] + E5139_00140 [gtsA]/E5139_12235 [gtsA] (relation type not given)
* Adenosine/Inosine/Uridine is linked to the complex of E5139_03105 [bmpA]/E5139_08250 [bmpA] + E5139_03120 [nupC] + E5139_03110 [nupA] + E5139_03115 [nupB] (relation type not given)
* Zinc cation is linked to the complex of E5139_08210 [znuC]/E5139_16445 [znuC] + E5139_08205 [znuB]/E5139_16450 [znuB] + E5139_08215 [znuA]/E5139_16440 [znuA] (relation type not given)
* Cobalt ion is linked to the complex of cbiQ + E5139_04775 [cbiM] + E5139_04760 [cbiO] + E5139_04770 [cbiN] (relation type not given)
* Nickel is linked to the complex of cbiQ + E5139_04775 [cbiM] + E5139_04760 [cbiO] (relation type not given)
* Biotin is linked to the complex of E5139_05650 [bioN] + E5139_05655 [bioM] + E5139_05660 [bioY] (relation type not given)
* Biotin is linked to E5139_05660 [bioY] (relation type not given)
* sn-Glycerol 3-phosphate is linked to the complex of ugpC + E5139_04935 [ugpE] + E5139_04940 [ugpA] + E5139_04945 [ugpB] (relation type not given)

## Genes
* E5139_10185: sulfate ABC transporter substrate-binding protein [K15495]
* E5139_10180: ABC transporter permease subunit [K15496]
* E5139_10175: ABC transporter ATP-binding protein [K15497; EC 7.3.2.5, 7.3.2.6]
* E5139_14530: extracellular solute-binding protein [K02012]
* E5139_14525: iron ABC transporter permease [K02011]
* E5139_14520: ABC transporter ATP-binding protein [K02010; EC 7.2.2.7]
* E5139_12780: thiamine ABC transporter substrate-binding protein [K02064]
* E5139_12785: iron ABC transporter permease [K02063]
* E5139_12790: ABC transporter ATP-binding protein [K02062; EC 7.6.2.15]
* E5139_04330: ABC transporter ATP-binding protein [K10112; EC 7.5.2.-]
* ugpC (E5139_07890): sn-glycerol-3-phosphate ABC transporter ATP-binding protein UgpC [K10112; EC 7.5.2.-]
* ugpC (E5139_12220): sn-glycerol-3-phosphate ABC transporter ATP-binding protein UgpC [K10112; EC 7.5.2.-]
* E5139_14480: ABC transporter ATP-binding protein [K10112; EC 7.5.2.-]
* E5139_16010: ABC transporter ATP-binding protein [K10112; EC 7.5.2.-]
* E5139_04325: extracellular solute-binding protein [K15770]
* E5139_04320: sugar ABC transporter permease [K15771]
* E5139_04315: ABC transporter permease subunit [K15772]
* E5139_15995: extracellular solute-binding protein [K10188]
* E5139_16000: sugar ABC transporter permease [K10189]
* E5139_16005: carbohydrate ABC transporter permease [K10190]
* E5139_14465: extracellular solute-binding protein [K10236]
* E5139_14470: sugar ABC transporter permease [K10237]
* E5139_14475: carbohydrate ABC transporter permease [K10238]
* E5139_03105: BMP family ABC transporter substrate-binding protein [K07335]
* E5139_08250: BMP family ABC transporter substrate-binding protein [K07335]
* E5139_03115: ABC transporter permease [K23535]
* E5139_03120: ABC transporter permease [K23536]
* E5139_03110: ABC transporter ATP-binding protein [K23537]
* E5139_00140: extracellular solute-binding protein [K17315]
* E5139_12235: carbohydrate ABC transporter substrate-binding protein [K17315]
* E5139_12230: sugar ABC transporter permease [K17316]
* E5139_12225: carbohydrate ABC transporter permease [K17317]
* E5139_04945: ABC transporter substrate-binding protein [K05813]
* E5139_04940: sugar ABC transporter permease [K05814]
* E5139_04935: carbohydrate ABC transporter permease [K05815]
* ugpC (E5139_04930): sn-glycerol-3-phosphate ABC transporter ATP-binding protein UgpC [K05816; EC 7.6.2.10]
* E5139_05070: PstS family phosphate ABC transporter substrate-binding protein [K02040]
* E5139_12085: PstS family phosphate ABC transporter substrate-binding protein [K02040]
* pstC (E5139_05065): phosphate ABC transporter permease subunit PstC [K02037]
* pstC (E5139_12080): phosphate ABC transporter permease subunit PstC [K02037]
* pstA (E5139_05060): phosphate ABC transporter permease PstA [K02038]
* pstA (E5139_12075): phosphate ABC transporter permease PstA [K02038]
* E5139_05055: phosphate ABC transporter ATP-binding protein [K02036; EC 7.3.2.1]
* pstB (E5139_12070): phosphate ABC transporter ATP-binding protein [K02036; EC 7.3.2.1]
* E5139_15775: ABC transporter substrate-binding protein [K01999]
* E5139_15790: branched-chain amino acid ABC transporter permease [K01997]
* E5139_15795: branched-chain amino acid ABC transporter permease [K01998]
* E5139_15780: ABC transporter ATP-binding protein [K01995]
* E5139_15785: ABC transporter ATP-binding protein [K01996]
* E5139_08215: zinc ABC transporter substrate-binding protein [K09815]
* E5139_16440: zinc ABC transporter substrate-binding protein [K09815]
* E5139_08205: metal ABC transporter permease [K09816]
* E5139_16450: metal ABC transporter permease [K09816]
* E5139_08210: metal ABC transporter ATP-binding protein [K09817; EC 7.2.2.20]
* E5139_16445: metal ABC transporter ATP-binding protein [K09817; EC 7.2.2.20]
* E5139_04770: metal transporter [K02009]
* E5139_04775: metal transporter [K02007]
* cbiQ (E5139_04765): cobalt ECF transporter T component CbiQ [K02008]
* E5139_04760: energy-coupling factor ABC transporter ATP-binding protein [K02006]
* E5139_05660: BioY family transporter [K03523]
* E5139_05650: energy-coupling factor transporter transmembrane protein EcfT [K16783]
* E5139_05655: ABC transporter ATP-binding protein [K16784; EC 7.6.2.-]
* E5139_05030: hypothetical protein [K19341]
* E5139_05035: ABC transporter ATP-binding protein [K19340]
* E5139_05040: copper-binding protein [K07218]
* E5139_10430: ABC transporter ATP-binding protein [K11085; EC 7.5.2.6]
